Pathway: Biosynthesis of cofactors - Candidatus Arsenophonus lipoptenae
KEGG pathway asy01240
Organism: Candidatus Arsenophonus lipoptenae (Prokaryotes > Bacteria > Enterobacteria > Arsenophonus)
The steps and any description are KEGG's general ones. This genome's genes are matched to them by orthology.
Only part of this genome's gene assignments is listed here.
Class: Pathway map

Pimeloyl-ACP biosynthesis, BioC-BioH pathway, malonyl-ACP => pimeloyl-ACP (module M00572, complete in this genome)
(1) Malonyl-[acyl-carrier protein] => Malonyl-[acp] methyl ester. S-Adenosyl-L-methionine + Malonyl-[acyl-carrier protein] <=> S-Adenosyl-L-homocysteine + Malonyl-[acp] methyl ester (R09543, EC 2.1.1.197). Catalysed by malonyl-CoA O-methyltransferase: bioC (AUT07_00275).
(2) Malonyl-[acp] methyl ester => 3-Ketoglutaryl-[acp] methyl ester. Malonyl-[acp] methyl ester + Malonyl-[acyl-carrier protein] <=> 3-Ketoglutaryl-[acp] methyl ester + CO2 + Acyl-carrier protein (R10115, EC 2.3.1.41). Catalysed by 3-oxoacyl-[acyl-carrier-protein] synthase I: fabB (AUT07_00337).
(3) 3-Ketoglutaryl-[acp] methyl ester => 3-Hydroxyglutaryl-[acp] methyl ester. 3-Ketoglutaryl-[acp] methyl ester + NADPH + H+ <=> 3-Hydroxyglutaryl-[acp] methyl ester + NADP+ (R10116, EC 1.1.1.100). Catalysed by 3-oxoacyl-[acyl-carrier protein] reductase: fabG (AUT07_00074).
(4) 3-Hydroxyglutaryl-[acp] methyl ester => Enoylglutaryl-[acp] methyl ester. 3-Hydroxyglutaryl-[acp] methyl ester <=> Enoylglutaryl-[acp] methyl ester + H2O (R10117, EC 4.2.1.59). Catalysed by 3-hydroxyacyl-[acyl-carrier-protein] dehydratase: fabZ (AUT07_00015).
(5) Enoylglutaryl-[acp] methyl ester => Glutaryl-[acp] methyl ester. Enoylglutaryl-[acp] methyl ester + NADPH + H+ <=> Glutaryl-[acp] methyl ester + NADP+ (R10118, EC 1.3.1.10). Catalysed by enoyl-[acyl-carrier protein] reductase I: fabI (AUT07_00533).
(6) Glutaryl-[acp] methyl ester => 3-Ketopimeloyl-[acp] methyl ester. Glutaryl-[acp] methyl ester + Malonyl-[acyl-carrier protein] <=> 3-Ketopimeloyl-[acp] methyl ester + CO2 + Acyl-carrier protein (R10119, EC 2.3.1.41). Catalysed by 3-oxoacyl-[acyl-carrier-protein] synthase I: fabB.
(7) 3-Ketopimeloyl-[acp] methyl ester => 3-Hydroxypimeloyl-[acp] methyl ester. 3-Ketopimeloyl-[acp] methyl ester + NADPH + H+ <=> 3-Hydroxypimeloyl-[acp] methyl ester + NADP+ (R10120, EC 1.1.1.100). Catalysed by 3-oxoacyl-[acyl-carrier protein] reductase: fabG.
(8) 3-Hydroxypimeloyl-[acp] methyl ester => Enoylpimeloyl-[acp] methyl ester. 3-Hydroxypimeloyl-[acp] methyl ester <=> Enoylpimeloyl-[acp] methyl ester + H2O (R10121, EC 4.2.1.59). Catalysed by 3-hydroxyacyl-[acyl-carrier-protein] dehydratase: fabZ.
(9) Enoylpimeloyl-[acp] methyl ester => Pimeloyl-[acyl-carrier protein] methyl ester. Enoylpimeloyl-[acp] methyl ester + NADPH + H+ <=> Pimeloyl-[acyl-carrier protein] methyl ester + NADP+ (R10122, EC 1.3.1.10). Catalysed by enoyl-[acyl-carrier protein] reductase I: fabI.
(10) Pimeloyl-[acyl-carrier protein] methyl ester => Pimeloyl-[acyl-carrier protein]. Pimeloyl-[acyl-carrier protein] methyl ester + H2O <=> Pimeloyl-[acyl-carrier protein] + Methanol (R09725, EC 3.1.1.85). Catalysed by pimeloyl-[acyl-carrier protein] methyl ester esterase: bioH (AUT07_00343).

Tetrahydrofolate biosynthesis, GTP => THF (module M00126, complete in this genome)
(1) GTP => Formamidopyrimidine nucleoside triphosphate. GTP + H2O <=> Formamidopyrimidine nucleoside triphosphate (R00428, EC 3.5.4.16). Catalysed by GTP cyclohydrolase IA: folE (AUT07_00304).
(2) Formamidopyrimidine nucleoside triphosphate => 2,5-Diaminopyrimidine nucleoside triphosphate. Formamidopyrimidine nucleoside triphosphate + H2O <=> 2,5-Diaminopyrimidine nucleoside triphosphate + Formate (R05046, EC 3.5.4.16). Catalysed by GTP cyclohydrolase IA: folE.
(3) 2,5-Diaminopyrimidine nucleoside triphosphate <=> 2,5-Diamino-6-(5'-triphosphoryl-3',4'-trihydroxy-2'-oxopentyl)-amino-4-oxopyrimidine (R05048, EC 3.5.4.16). Catalysed by GTP cyclohydrolase IA: folE.
(4) 2,5-Diamino-6-(5'-triphosphoryl-3',4'-trihydroxy-2'-oxopentyl)-amino-4-oxopyrimidine => 7,8-Dihydroneopterin 3'-triphosphate. 7,8-Dihydroneopterin 3'-triphosphate + H2O <=> 2,5-Diamino-6-(5'-triphosphoryl-3',4'-trihydroxy-2'-oxopentyl)-amino-4-oxopyrimidine (R04639, EC 3.5.4.16). Catalysed by GTP cyclohydrolase IA: folE.
(5) 7,8-Dihydroneopterin 3'-triphosphate => Dihydroneopterin phosphate. 7,8-Dihydroneopterin 3'-triphosphate + H2O <=> Dihydroneopterin phosphate + Diphosphate (R04638, EC 3.6.1.67). Catalysed by dihydroneopterin triphosphate diphosphatase: nudB (AUT07_00654).
(6) Dihydroneopterin phosphate => 7,8-Dihydroneopterin. Reaction R04621.
(7) 7,8-Dihydroneopterin => 6-(Hydroxymethyl)-7,8-dihydropterin. 7,8-Dihydroneopterin <=> Glycolaldehyde + 6-(Hydroxymethyl)-7,8-dihydropterin (R03504, EC 4.1.2.25). Catalysed by 7,8-dihydroneopterin aldolase/epimerase/oxygenase: folB (AUT07_00451).
(8) 6-(Hydroxymethyl)-7,8-dihydropterin => 6-Hydroxymethyl-7,8-dihydropterin diphosphate. ATP + 6-(Hydroxymethyl)-7,8-dihydropterin <=> AMP + 6-Hydroxymethyl-7,8-dihydropterin diphosphate (R03503, EC 2.7.6.3). Catalysed by 2-amino-4-hydroxy-6-hydroxymethyldihydropteridine diphosphokinase: folK (AUT07_00222).
(9) From the product of step 7: 6-(Hydroxymethyl)-7,8-dihydropterin => Dihydropteroate. 6-(Hydroxymethyl)-7,8-dihydropterin + 4-Aminobenzoate <=> Dihydropteroate + H2O (R03066, EC 2.5.1.15). Catalysed by dihydropteroate synthase: folP (AUT07_00621).
(10) From the product of step 8: 6-Hydroxymethyl-7,8-dihydropterin diphosphate => Dihydropteroate. 6-Hydroxymethyl-7,8-dihydropterin diphosphate + 4-Aminobenzoate <=> Diphosphate + Dihydropteroate (R03067, EC 2.5.1.15). Catalysed by dihydropteroate synthase: folP.
(11) Dihydropteroate => Dihydrofolate. ATP + Dihydropteroate + L-Glutamate <=> ADP + Orthophosphate + Dihydrofolate (R02237, EC 6.3.2.12, 6.3.2.17). Catalysed by dihydrofolate synthase / folylpolyglutamate synthase: folC (AUT07_00333).
(12) Dihydrofolate <=> Tetrahydrofolate. Tetrahydrofolate + NAD+ <=> Dihydrofolate + NADH + H+ (R00936, EC 1.5.1.3). Catalysed by dihydrofolate reductase: folA (AUT07_00400). Alternatively: Tetrahydrofolate + NADP+ <=> Dihydrofolate + NADPH + H+ (R00939, EC 1.5.1.3). Catalysed by dihydrofolate reductase: folA.

Pyridoxal phosphate biosynthesis, erythrose-4P => pyridoxal-P (module M00124, complete in this genome)
(1) D-Erythrose 4-phosphate <=> 4-Phospho-D-erythronate. D-Erythrose 4-phosphate + NAD+ + H2O <=> 4-Phospho-D-erythronate + NADH + H+ (R01825, EC 1.2.1.72). Catalysed by D-erythrose 4-phosphate dehydrogenase: epd (AUT07_00209).
(2) 4-Phospho-D-erythronate <=> 2-Oxo-3-hydroxy-4-phosphobutanoate. 4-Phospho-D-erythronate + NAD+ <=> 2-Oxo-3-hydroxy-4-phosphobutanoate + NADH + H+ (R04210, EC 1.1.1.290). Catalysed by erythronate-4-phosphate dehydrogenase: pdxB (AUT07_00336).
(3) 2-Oxo-3-hydroxy-4-phosphobutanoate <=> O-Phospho-4-hydroxy-L-threonine. O-Phospho-4-hydroxy-L-threonine + 2-Oxoglutarate <=> 2-Oxo-3-hydroxy-4-phosphobutanoate + L-Glutamate (R05085, EC 2.6.1.52). Catalysed by phosphoserine aminotransferase: serC (AUT07_00571).
(4) O-Phospho-4-hydroxy-L-threonine => 2-Amino-3-oxo-4-phosphonooxybutyrate. O-Phospho-4-hydroxy-L-threonine + NAD+ <=> 2-Amino-3-oxo-4-phosphonooxybutyrate + NADH + H+ (R05681, EC 1.1.1.262). Catalysed by 4-hydroxythreonine-4-phosphate dehydrogenase: pdxA (AUT07_00397).
(5) 2-Amino-3-oxo-4-phosphonooxybutyrate => 3-Amino-2-oxopropyl phosphate. 2-Amino-3-oxo-4-phosphonooxybutyrate <=> 3-Amino-2-oxopropyl phosphate + CO2 (R07406, EC 1.1.1.262). Catalysed by 4-hydroxythreonine-4-phosphate dehydrogenase: pdxA.
(6) 3-Amino-2-oxopropyl phosphate => Pyridoxine phosphate. 3-Amino-2-oxopropyl phosphate + 1-Deoxy-D-xylulose 5-phosphate <=> Pyridoxine phosphate + Orthophosphate + 2 H2O (R05838, EC 2.6.99.2). Catalysed by pyridoxine 5-phosphate synthase: pdxJ (AUT07_00674).
(7) Pyridoxine phosphate => Pyridoxal phosphate. Pyridoxine phosphate + Oxygen <=> Hydrogen peroxide + Pyridoxal phosphate (R00278, EC 1.4.3.5). Catalysed by pyridoxamine 5'-phosphate oxidase: pdxH (AUT07_00037).

De novo pyrimidine biosynthesis, glutamine (+ PRPP) => UMP (module M00051, complete in this genome)
(1) L-Glutamine => Carbamoyl phosphate. 2 ATP + L-Glutamine + HCO3- + H2O <=> 2 ADP + Orthophosphate + L-Glutamate + Carbamoyl phosphate (R00575, EC 6.3.5.5). Catalysed by carbamoyl-phosphate synthase large subunit: carB (AUT07_00260); carbamoyl-phosphate synthase small subunit: carA (AUT07_00261).
(2) Carbamoyl phosphate => N-Carbamoyl-L-aspartate. Carbamoyl phosphate + L-Aspartate <=> Orthophosphate + N-Carbamoyl-L-aspartate (R01397, EC 2.1.3.2). Catalysed by aspartate carbamoyltransferase catalytic subunit: pyrB (AUT07_00634); aspartate carbamoyltransferase regulatory subunit: pyrI (AUT07_00633).
(3) N-Carbamoyl-L-aspartate => (S)-Dihydroorotate. (S)-Dihydroorotate + H2O <=> N-Carbamoyl-L-aspartate (R01993, EC 3.5.2.3). Catalysed by dihydroorotase: pyrC (AUT07_00502).
(4) (S)-Dihydroorotate => Orotate. (S)-Dihydroorotate + Quinone <=> Orotate + Hydroquinone (R01868, EC 1.3.5.2). Catalysed by dihydroorotate dehydrogenase: pyrD (AUT07_00557).
(5) Orotate + 5-Phospho-alpha-D-ribose 1-diphosphate => Orotidine 5'-phosphate. Orotidine 5'-phosphate + Diphosphate <=> Orotate + 5-Phospho-alpha-D-ribose 1-diphosphate (R01870, EC 2.4.2.10). Catalysed by orotate phosphoribosyltransferase: pyrE (AUT07_00121).
(6) Orotidine 5'-phosphate => UMP. Orotidine 5'-phosphate <=> UMP + CO2 (R00965, EC 4.1.1.23). Catalysed by orotidine-5'-phosphate decarboxylase: pyrF (AUT07_00052).

Coenzyme A biosynthesis, pantothenate => CoA (module M00120, complete in this genome)
(1) Pantothenate => D-4'-Phosphopantothenate. ATP + Pantothenate <=> ADP + D-4'-Phosphopantothenate (R03018, EC 2.7.1.33). Catalysed by type I pantothenate kinase: coaA (AUT07_00359).
(2) D-4'-Phosphopantothenate => (R)-4'-Phosphopantothenoyl-L-cysteine. CTP + D-4'-Phosphopantothenate + L-Cysteine <=> CMP + Diphosphate + (R)-4'-Phosphopantothenoyl-L-cysteine (R04231, EC 6.3.2.5). Catalysed by phosphopantothenoylcysteine decarboxylase / phosphopantothenate---cysteine ligase: coaBC (AUT07_00123).
(3) (R)-4'-Phosphopantothenoyl-L-cysteine => Pantetheine 4'-phosphate. (R)-4'-Phosphopantothenoyl-L-cysteine <=> Pantetheine 4'-phosphate + CO2 (R03269, EC 4.1.1.36). Catalysed by phosphopantothenoylcysteine decarboxylase / phosphopantothenate---cysteine ligase: coaBC.
(4) Pantetheine 4'-phosphate => Dephospho-CoA. ATP + Pantetheine 4'-phosphate <=> Diphosphate + Dephospho-CoA (R03035, EC 2.7.7.3). Catalysed by pantetheine-phosphate adenylyltransferase: coaD (AUT07_00131).
(5) Dephospho-CoA => CoA. ATP + Dephospho-CoA <=> ADP + CoA (R00130, EC 2.7.1.24). Catalysed by dephospho-CoA kinase: coaE (AUT07_00154).

Biotin biosynthesis, pimeloyl-ACP/CoA => biotin (module M00123, complete in this genome)
(1) Pimeloyl-[acyl-carrier protein] => 8-Amino-7-oxononanoate. Pimeloyl-[acyl-carrier protein] + L-Alanine <=> 8-Amino-7-oxononanoate + Acyl-carrier protein + CO2 (R10124, EC 2.3.1.47). Catalysed by 8-amino-7-oxononanoate synthase: bioF (AUT07_00274).
(2) New starting compound: Pimeloyl-CoA => 8-Amino-7-oxononanoate. Pimeloyl-CoA + L-Alanine <=> 8-Amino-7-oxononanoate + CoA + CO2 (R03210, EC 2.3.1.47). Catalysed by 8-amino-7-oxononanoate synthase: bioF.
(3) 8-Amino-7-oxononanoate => 7,8-Diaminononanoate. S-Adenosyl-L-methionine + 8-Amino-7-oxononanoate <=> S-Adenosyl-4-methylthio-2-oxobutanoate + 7,8-Diaminononanoate (R03231, EC 2.6.1.62). Catalysed by adenosylmethionine---8-amino-7-oxononanoate aminotransferase: bioA (AUT07_00272).
(4) 7,8-Diaminononanoate => Dethiobiotin. ATP + 7,8-Diaminononanoate + CO2 <=> ADP + Orthophosphate + Dethiobiotin (R03182, EC 6.3.3.3). Catalysed by dethiobiotin synthetase: bioD (AUT07_00276).
(5) Dethiobiotin => Biotin. Dethiobiotin + Sulfur donor + 2 S-Adenosyl-L-methionine + 2 e- + 2 H+ <=> Biotin + 2 L-Methionine + 2 5'-Deoxyadenosine (R01078, EC 2.8.1.6). Catalysed by biotin synthase: bioB (AUT07_00273).

Lipoic acid biosynthesis, plants and bacteria, octanoyl-ACP => dihydrolipoyl-E2/H (module M00881, complete in this genome)
(1) Octanoyl-[acp] => [Lipoyl-carrier protein E2]-N6-octanoyl-L-lysine. Octanoyl-[acp] + Lipoyl-carrier protein E2 <=> [Lipoyl-carrier protein E2]-N6-octanoyl-L-lysine + Acyl-carrier protein (R12427, EC 2.3.1.181). Catalysed by lipoyl(octanoyl) transferase: lipB (AUT07_00472).
(2) [Lipoyl-carrier protein E2]-N6-octanoyl-L-lysine => Enzyme N6-(dihydrolipoyl)lysine. [Lipoyl-carrier protein E2]-N6-octanoyl-L-lysine + [Fe-S] cluster scaffold protein carrying a [4Fe-4S]2+ cluster + 2 S-Adenosyl-L-methionine + 2 Reduced [2Fe-2S] ferredoxin + 8 H+ <=> Enzyme N6-(dihydrolipoyl)lysine + [Fe-S] cluster scaffold protein + 2 Hydrogen sulfide + 4 Fe2+ + 2 L-Methionine + 2 5'-Deoxyadenosine + 2 Oxidized [2Fe-2S] ferredoxin (R12423, EC 2.8.1.8). Catalysed by lipoyl synthase: lipA (AUT07_00471).
(3) From the substrate of step 1: Octanoyl-[acp] => [Glycine cleavage system H]-N6-octanoyl-L-lysine. Octanoyl-[acp] + Glycine cleavage system H <=> [Glycine cleavage system H]-N6-octanoyl-L-lysine + Acyl-carrier protein (R12428, EC 2.3.1.181). Catalysed by lipoyl(octanoyl) transferase: lipB.
(4) [Glycine cleavage system H]-N6-octanoyl-L-lysine => Dihydrolipoylprotein. [Glycine cleavage system H]-N6-octanoyl-L-lysine + [Fe-S] cluster scaffold protein carrying a [4Fe-4S]2+ cluster + 2 S-Adenosyl-L-methionine + 2 Reduced [2Fe-2S] ferredoxin + 8 H+ <=> Dihydrolipoylprotein + [Fe-S] cluster scaffold protein + 2 Hydrogen sulfide + 4 Fe2+ + 2 L-Methionine + 2 5'-Deoxyadenosine + 2 Oxidized [2Fe-2S] ferredoxin (R12424, EC 2.8.1.8). Catalysed by lipoyl synthase: lipA.

Glutathione biosynthesis, glutamate => glutathione (module M00118, complete in this genome)
(1) L-Glutamate => gamma-L-Glutamyl-L-cysteine. ATP + L-Glutamate + L-Cysteine <=> ADP + Orthophosphate + gamma-L-Glutamyl-L-cysteine (R00894, EC 6.3.2.2). Catalysed by glutamate---cysteine ligase: gshA (AUT07_00379).
(2) gamma-L-Glutamyl-L-cysteine => Glutathione. ATP + gamma-L-Glutamyl-L-cysteine + Glycine <=> ADP + Orthophosphate + Glutathione (R00497, EC 6.3.2.3). Catalysed by glutathione synthase: gshB (AUT07_00161).

Riboflavin biosynthesis, plants and bacteria, GTP => riboflavin/FMN/FAD (module M00125, partly present)
(1) GTP => 2,5-Diamino-6-(5-phospho-D-ribosylamino)pyrimidin-4(3H)-one. GTP + 4 H2O <=> Formate + 2,5-Diamino-6-(5-phospho-D-ribosylamino)pyrimidin-4(3H)-one + 2 Orthophosphate (R00425, EC 3.5.4.25). Catalysed by GTP cyclohydrolase II: ribA (AUT07_00055).
(2) 2,5-Diamino-6-(5-phospho-D-ribosylamino)pyrimidin-4(3H)-one => 5-Amino-6-(5'-phosphoribosylamino)uracil. 2,5-Diamino-6-(5-phospho-D-ribosylamino)pyrimidin-4(3H)-one + H2O <=> 5-Amino-6-(5'-phosphoribosylamino)uracil + Ammonia (R03459, EC 3.5.4.26). Catalysed by diaminohydroxyphosphoribosylaminopyrimidine deaminase / 5-amino-6-(5-phosphoribosylamino)uracil reductase: ribD (AUT07_00239).
(3) 5-Amino-6-(5'-phosphoribosylamino)uracil => 5-Amino-6-(5'-phospho-D-ribitylamino)uracil. 5-Amino-6-(5'-phospho-D-ribitylamino)uracil + NADP+ <=> 5-Amino-6-(5'-phosphoribosylamino)uracil + NADPH + H+ (R03458, EC 1.1.1.193). Catalysed by diaminohydroxyphosphoribosylaminopyrimidine deaminase / 5-amino-6-(5-phosphoribosylamino)uracil reductase: ribD.
(4) 5-Amino-6-(5'-phospho-D-ribitylamino)uracil => 5-Amino-6-(1-D-ribitylamino)uracil. Reaction R07280.
(5) New starting compound: D-Ribulose 5-phosphate => L-3,4-Dihydroxybutan-2-one 4-phosphate. D-Ribulose 5-phosphate <=> L-3,4-Dihydroxybutan-2-one 4-phosphate + Formate (R07281, EC 4.1.99.12). Catalysed by 3,4-dihydroxy 2-butanone 4-phosphate synthase: ribB (AUT07_00447).
(6) 5-Amino-6-(1-D-ribitylamino)uracil + L-3,4-Dihydroxybutan-2-one 4-phosphate => 6,7-Dimethyl-8-(D-ribityl)lumazine. 5-Amino-6-(1-D-ribitylamino)uracil + L-3,4-Dihydroxybutan-2-one 4-phosphate <=> 6,7-Dimethyl-8-(D-ribityl)lumazine + 2 H2O + Orthophosphate (R04457, EC 2.5.1.78). Catalysed by 6,7-dimethyl-8-ribityllumazine synthase: ribE (AUT07_00240).
(7) 6,7-Dimethyl-8-(D-ribityl)lumazine => Riboflavin. 2 6,7-Dimethyl-8-(D-ribityl)lumazine <=> Riboflavin + 5-Amino-6-(1-D-ribitylamino)uracil (R00066, EC 2.5.1.9). Catalysed by riboflavin synthase: ribC (AUT07_00585).
(8) Riboflavin => FMN. ATP + Riboflavin <=> ADP + FMN (R00549, EC 2.7.1.26). Catalysed by riboflavin kinase / FMN adenylyltransferase: ribF (AUT07_00266).
(9) FMN => FAD. ATP + FMN <=> Diphosphate + FAD (R00161, EC 2.7.7.2). Catalysed by riboflavin kinase / FMN adenylyltransferase: ribF.

Ubiquinone biosynthesis, prokaryotes, chorismate (+ polyprenyl-PP) => ubiquinol (module M00117, partly present)
(1) Chorismate <=> 4-Hydroxybenzoate. Reaction R01302.
(2) 4-Hydroxybenzoate + all-trans-Polyprenyl diphosphate => 4-Hydroxy-3-polyprenylbenzoate. all-trans-Polyprenyl diphosphate + 4-Hydroxybenzoate <=> 4-Hydroxy-3-polyprenylbenzoate + Diphosphate (R05000, EC 2.5.1.39). Catalysed by 4-hydroxybenzoate polyprenyltransferase: ubiA (AUT07_00641).
(3) 4-Hydroxy-3-polyprenylbenzoate => 2-Polyprenylphenol. 2-Polyprenylphenol + CO2 <=> 4-Hydroxy-3-polyprenylbenzoate (R04985, EC 4.1.1.98). Catalysed by 4-hydroxy-3-polyprenylbenzoate decarboxylase: ubiD (AUT07_00509); flavin prenyltransferase: ubiX (AUT07_00331).
(4) 2-Polyprenylphenol => 2-Polyprenyl-6-hydroxyphenol. 2-Polyprenylphenol + NADPH + H+ + Oxygen <=> 2-Polyprenyl-6-hydroxyphenol + NADP+ + H2O (R08768, EC 1.14.13.240). Catalysed by 2-polyprenylphenol 6-hydroxylase: ubiI (AUT07_00102).
(5) 2-Polyprenyl-6-hydroxyphenol => 2-Polyprenyl-6-methoxyphenol. 2-Polyprenyl-6-hydroxyphenol + S-Adenosyl-L-methionine <=> 2-Polyprenyl-6-methoxyphenol + S-Adenosyl-L-homocysteine (R08769, EC 2.1.1.222). Catalysed by 2-polyprenyl-6-hydroxyphenyl methylase / 3-demethylubiquinone-9 3-methyltransferase: ubiG (AUT07_00408).
(6) 2-Polyprenyl-6-methoxyphenol => 2-Methoxy-6-all-trans-polyprenyl-1,4-benzoquinol. 2-Polyprenyl-6-methoxyphenol + Oxygen <=> 2-Methoxy-6-all-trans-polyprenyl-1,4-benzoquinol + H2O (R12658, EC 1.14.13.-). Catalysed by 2-octaprenyl-6-methoxyphenol hydroxylase: ubiH (AUT07_00101).
(7) 2-Methoxy-6-all-trans-polyprenyl-1,4-benzoquinol => 5-Methoxy-2-methyl-3-(all-trans-polyprenyl)benzene-1,4-diol. S-Adenosyl-L-methionine + 2-Methoxy-6-all-trans-polyprenyl-1,4-benzoquinol <=> S-Adenosyl-L-homocysteine + 5-Methoxy-2-methyl-3-(all-trans-polyprenyl)benzene-1,4-diol (R09737, EC 2.1.1.201). Catalysed by demethylmenaquinone methyltransferase / 2-methoxy-6-polyprenyl-1,4-benzoquinol methylase: ubiE (AUT07_00506).
(8) 5-Methoxy-2-methyl-3-(all-trans-polyprenyl)benzene-1,4-diol => 3-Demethylubiquinol. 5-Methoxy-2-methyl-3-(all-trans-polyprenyl)benzene-1,4-diol + Reduced acceptor + Oxygen <=> 3-Demethylubiquinol + Acceptor + H2O (R12067, EC 1.14.99.60). Catalysed by 3-demethoxyubiquinol 3-hydroxylase: ubiF (AUT07_00466).
(9) 3-Demethylubiquinol => Ubiquinol. S-Adenosyl-L-methionine + 3-Demethylubiquinol <=> S-Adenosyl-L-homocysteine + Ubiquinol (R12657, EC 2.1.1.64). Catalysed by 2-polyprenyl-6-hydroxyphenyl methylase / 3-demethylubiquinone-9 3-methyltransferase: ubiG.

Adenine ribonucleotide biosynthesis, IMP => ADP,ATP (module M00049, partly present)
(1) IMP => N6-(1,2-Dicarboxyethyl)-AMP. GTP + IMP + L-Aspartate <=> GDP + Orthophosphate + N6-(1,2-Dicarboxyethyl)-AMP (R01135, EC 6.3.4.4). Catalysed by adenylosuccinate synthase: purA (AUT07_00607).
(2) N6-(1,2-Dicarboxyethyl)-AMP => AMP. N6-(1,2-Dicarboxyethyl)-AMP <=> Fumarate + AMP (R01083, EC 4.3.2.2). Catalysed by adenylosuccinate lyase: purB (AUT07_00534).
(3) AMP => ADP. ATP + AMP <=> 2 ADP (R00127, EC 2.7.4.3). Catalysed by adenylate kinase: adk (AUT07_00370).
(4) ADP => ATP. Reaction R00331.

Pyrimidine ribonucleotide biosynthesis, UMP => UDP/UTP,CDP/CTP (module M00052, partly present)
(1) UMP <=> UDP. ATP + UMP <=> ADP + UDP (R00158, EC 2.7.4.22). Catalysed by uridylate kinase: pyrH (AUT07_00024).
(2) UDP <=> UTP. Reaction R00156.
(3) UTP => CTP. ATP + UTP + Ammonia <=> ADP + Orthophosphate + CTP (R00571, EC 6.3.4.2). Catalysed by CTP synthase: pyrG (AUT07_00216). Alternatively: ATP + UTP + L-Glutamine + H2O <=> ADP + Orthophosphate + CTP + L-Glutamate (R00573, EC 6.3.4.2). Catalysed by CTP synthase: pyrG.
(4) CTP <=> CDP. Reaction R00570.

C1-unit interconversion, prokaryotes (module M00140, partly present)
(1) Tetrahydrofolate => 5,10-Methylenetetrahydrofolate. 5,10-Methylenetetrahydrofolate + Glycine + H2O <=> Tetrahydrofolate + L-Serine (R00945, EC 2.1.2.1). Catalysed by glycine hydroxymethyltransferase: glyA (AUT07_00494).
(2) 5,10-Methylenetetrahydrofolate <=> 5,10-Methenyltetrahydrofolate. 5,10-Methylenetetrahydrofolate + NADP+ <=> 5,10-Methenyltetrahydrofolate + NADPH (R01220, EC 1.5.1.5). Catalysed by methylenetetrahydrofolate dehydrogenase (NADP+) / methenyltetrahydrofolate cyclohydrolase: folD (AUT07_00235).
(3) 5,10-Methenyltetrahydrofolate <=> 10-Formyltetrahydrofolate. 5,10-Methenyltetrahydrofolate + H2O <=> 10-Formyltetrahydrofolate + H+ (R01655, EC 3.5.4.9). Catalysed by methylenetetrahydrofolate dehydrogenase (NADP+) / methenyltetrahydrofolate cyclohydrolase: folD.
(4) 10-Formyltetrahydrofolate => Tetrahydrofolate. Reaction R00943.

Further reactions
  L-Glutamate => L-Glutamyl-tRNA(Glu). tRNA(Glu) + L-Glutamate + ATP <=> L-Glutamyl-tRNA(Glu) + Diphosphate + AMP (R05578, EC 6.1.1.17). Catalysed by glutamyl-tRNA synthetase: gltX (AUT07_00031).
  Protoporphyrinogen IX => Protoporphyrin. Protoporphyrinogen IX + 3 Quinone <=> Protoporphyrin + 3 Hydroquinone (R09489, EC 1.3.5.3). Catalysed by menaquinone-dependent protoporphyrinogen oxidase: hemG (AUT07_00512).
  Protoporphyrin => Heme. Protoporphyrin + Fe2+ <=> Heme + 2 H+ (R00310, EC 4.98.1.1). Catalysed by protoporphyrin/coproporphyrin ferrochelatase: hemH (AUT07_00369).
  Thiamin monophosphate => Thiamin diphosphate. ATP + Thiamin monophosphate <=> ADP + Thiamin diphosphate (R00617, EC 2.7.4.16). Catalysed by thiamine-monophosphate kinase: thiL (AUT07_00242).
  Demethylmenaquinol => Menaquinol. Demethylmenaquinol + S-Adenosyl-L-methionine <=> Menaquinol + S-Adenosyl-L-homocysteine (R09736, EC 2.1.1.163). Catalysed by demethylmenaquinone methyltransferase / 2-methoxy-6-polyprenyl-1,4-benzoquinol methylase: ubiE.
  Coproporphyrin III => Fe-coproporphyrin III. Fe-coproporphyrin III + 2 H+ <=> Coproporphyrin III + Fe2+ (R11329, EC 4.99.1.9). Catalysed by protoporphyrin/coproporphyrin ferrochelatase: hemH.
  Nicotinate D-ribonucleotide => Deamino-NAD+. ATP + Nicotinate D-ribonucleotide <=> Diphosphate + Deamino-NAD+ (R03005, EC 2.7.7.18). Catalysed by nicotinate-nucleotide adenylyltransferase: nadD (AUT07_00588).
  Deamino-NAD+ => NAD+. ATP + Deamino-NAD+ + L-Glutamine + H2O <=> AMP + Diphosphate + NAD+ + L-Glutamate (R00257, EC 6.3.5.1). Catalysed by NAD+ synthase (glutamine-hydrolysing): nadE (AUT07_00495).
  D-Glucose 1-phosphate => UDP-glucose. UTP + D-Glucose 1-phosphate <=> Diphosphate + UDP-glucose (R00289, EC 2.7.7.9). Catalysed by UTP--glucose-1-phosphate uridylyltransferase: galU (AUT07_00061).
  8-Amino-7-(carboxyamino)nonanoate => Dethiobiotin. 8-Amino-7-(carboxyamino)nonanoate + ATP <=> Dethiobiotin + ADP + Orthophosphate (R12934, EC 6.3.3.3). Catalysed by dethiobiotin synthetase: bioD.
  Chorismate => 4-Amino-4-deoxychorismate. Chorismate + L-Glutamine <=> 4-Amino-4-deoxychorismate + L-Glutamate (R01716, EC 2.6.1.85). Catalysed by para-aminobenzoate synthetase component II: pabA (AUT07_00278); para-aminobenzoate synthetase component I: pabB (AUT07_00532).
  4-Amino-4-deoxychorismate => 4-Aminobenzoate. 4-Amino-4-deoxychorismate <=> 4-Aminobenzoate + Pyruvate (R05553, EC 4.1.3.38). Catalysed by 4-amino-4-deoxychorismate lyase: pabC (AUT07_00076).
  GTP => 7,8-Dihydroneopterin 3'-triphosphate. GTP + H2O <=> 7,8-Dihydroneopterin 3'-triphosphate + Formate (R00424, EC 3.5.4.16). Catalysed by GTP cyclohydrolase IA: folE.
  NAD+ => NADP+. ATP + NAD+ <=> ADP + NADP+ (R00104, EC 2.7.1.23). Catalysed by NAD+ kinase: ppnK (AUT07_00483).
  Dihydrofolate <=> Folate. Dihydrofolate + NAD+ <=> Folate + NADH + H+ (R02235, EC 1.5.1.3). Catalysed by dihydrofolate reductase: folA.
  Folate => Tetrahydrofolate. Tetrahydrofolate + 2 NAD+ <=> Folate + 2 NADH + 2 H+ (R00937, EC 1.5.1.3). Catalysed by dihydrofolate reductase: folA.
  Tetrahydrofolate <=> THF-L-glutamate. ATP + Tetrahydrofolate + L-Glutamate <=> ADP + Orthophosphate + THF-L-glutamate (R00942, EC 6.3.2.17). Catalysed by dihydrofolate synthase / folylpolyglutamate synthase: folC.
  Folate => Tetrahydrofolate. Tetrahydrofolate + 2 NADP+ <=> Folate + 2 NADPH + 2 H+ (R00940, EC 1.5.1.3). Catalysed by dihydrofolate reductase: folA.
  Dihydrofolate <=> Folate. Dihydrofolate + NADP+ <=> Folate + NADPH + H+ (R02236, EC 1.5.1.3). Catalysed by dihydrofolate reductase: folA.
  Enzyme N6-(dihydrolipoyl)lysine <=> Enzyme N6-(lipoyl)lysine. Enzyme N6-(dihydrolipoyl)lysine + NAD+ <=> Enzyme N6-(lipoyl)lysine + NADH + H+ (R07618, EC 1.8.1.4). Catalysed by dihydrolipoyl dehydrogenase: lpdA (AUT07_00151).
  L-Methionine => S-Adenosyl-L-methionine. Orthophosphate + Diphosphate + S-Adenosyl-L-methionine <=> ATP + L-Methionine + H2O (R00177, EC 2.5.1.6). Catalysed by S-adenosylmethionine synthetase: metK (AUT07_00311).
  Nicotinate => Nicotinate D-ribonucleotide. Nicotinate D-ribonucleotide + Diphosphate + ADP + Orthophosphate <=> Nicotinate + 5-Phospho-alpha-D-ribose 1-diphosphate + ATP + H2O + H+ (R01724, EC 6.3.4.21). Catalysed by nicotinate phosphoribosyltransferase: pncB (AUT07_00558).
  L-Cysteine => [Enzyme]-S-sulfanylcysteine. [Enzyme]-cysteine + L-Cysteine <=> [Enzyme]-S-sulfanylcysteine + L-Alanine (R07460, EC 2.8.1.7). Catalysed by cysteine desulfurase: iscS (AUT07_00117).
  7,8-Dihydrobiopterin => Tetrahydrobiopterin. Tetrahydrobiopterin + NADP+ <=> 7,8-Dihydrobiopterin + NADPH + H+ (R11765, EC 1.5.1.3). Catalysed by dihydrofolate reductase: folA.
  THF-polyglutamate <=> THF-polyglutamate. ATP + THF-polyglutamate(n) + L-Glutamate <=> ADP + Orthophosphate + THF-polyglutamate(n+1) (R04241, EC 6.3.2.17). Catalysed by dihydrofolate synthase / folylpolyglutamate synthase: folC.

Modules complete in this genome
  Tetrahydrofolate biosynthesis, GTP => THF (M00126)
  De novo pyrimidine biosynthesis, glutamine (+ PRPP) => UMP (M00051)
  Glutathione biosynthesis, glutamate => glutathione (M00118)
  Coenzyme A biosynthesis, pantothenate => CoA (M00120)
  Biotin biosynthesis, pimeloyl-ACP/CoA => biotin (M00123)
  Pyridoxal phosphate biosynthesis, erythrose-4P => pyridoxal-P (M00124)
  Pimeloyl-ACP biosynthesis, BioC-BioH pathway, malonyl-ACP => pimeloyl-ACP (M00572)
  Lipoic acid biosynthesis, plants and bacteria, octanoyl-ACP => dihydrolipoyl-E2/H (M00881)
